Heme synthesis in Pseudomonas aeruginosa PA21 ST175
Subsystem of AGORA2 Pseudomonas aeruginosa PA21 ST175, a genome-scale metabolic model of Pseudomonas aeruginosa PA21 ST175, version 2.01. It holds 9 reactions and 11 genes.
Reactions are grouped by the subsystem they have in other AGORA2 strains.

- Fe2+ + Protoporphyrin → 2 H+ + Protoheme in the cytoplasm. Ferrochelatase, Cytosol, encoded by H123_RS29165. MetaNetX MNXR70157.
- Farnesyl diphosphate + H2O + Protoheme → Heme O + Diphosphate in the cytoplasm. Heme O synthase (EC 2.5.1.-), encoded by H123_RS06775 or H123_RS16455. MetaNetX MNXR83103.
- L-Glutamate 1-semialdehyde ⇌ 5-Amino-4-oxopentanoate in the cytoplasm. glutamate-1-semialdehyde aminotransferase (EC 5.4.3.8), encoded by H123_RS22325. MetaNetX MNXR2422.
- 2 5-Amino-4-oxopentanoate → 2 H2O + H+ + Porphobilinogen in the cytoplasm. Porphobilinogen Synthase (EC 4.2.1.24), encoded by H123_RS10780. Rhea 24067; KEGG R00036; MetaNetX MNXR103095.
- H2O + 4 Porphobilinogen → Hydroxymethylbilane + 4 Ammonium in the cytoplasm. Hydroxymethylbilane Synthase (EC 2.5.1.61, 4.3.1.8), encoded by H123_RS10870. Rhea 13188; KEGG R00084; MetaNetX MNXR100658.
- Hydroxymethylbilane → H2O + Uroporphyrinogen III in the cytoplasm. Uroporphyrinogen-Iii Synthase (EC 4.2.1.75), encoded by H123_RS10865 or H123_RS19735 or WP_003103059.1. KEGG R03165; MetaNetX MNXR105139.
- 4 H+ + Uroporphyrinogen III → 4 CO2 + Coproporphyrinogen III in the cytoplasm. Uroporphyrinogen Decarboxylase (Uroporphyrinogen Iii) (EC 4.1.1.37), encoded by H123_RS09715. KEGG R03197; MetaNetX MNXR105140.
- Coproporphyrinogen III + 2 H+ + O2 → 2 CO2 + 2 H2O + Protoporphyrinogen IX in the cytoplasm. Coproporphyrinogen Oxidase (O2 Required) (EC 1.3.3.3), encoded by H123_RS18505. Rhea 18260; KEGG R03220; MetaNetX MNXR96880.
- UroporphyrinogenI + 4 H+ → 4 CO2 + Coproporphyrinogen I in the cytoplasm. uroporphyrinogen decarboxylase (uroporphyrinogen I) (EC 4.1.1.37), encoded by H123_RS09715. MetaNetX MNXR5289.